A KEGG organism pathway
Organism: Rhodococcoides fascians PBTS 2 (Prokaryotes > Bacteria > Actinomycetota > Rhodococcoides)
Derived from the reference map by orthology, which does not show that the pathway is active here.

[Reactions]
  3-Hydroxy-3-(4-methylpent-3-en-1-yl)glutaryl-CoA => 7-Methyl-3-oxo-6-octenoyl-CoA. 3-Hydroxy-3-(4-methylpent-3-en-1-yl)glutaryl-CoA <=> 7-Methyl-3-oxo-6-octenoyl-CoA + Acetate (R08090, EC 4.1.3.4). Catalysed by hydroxymethylglutaryl-CoA lyase: ccl (A3Q41_02725), liuE (A3Q41_04794).
  7-Methyl-3-oxo-6-octenoyl-CoA => 5-Methylhex-4-enoyl-CoA. 7-Methyl-3-oxo-6-octenoyl-CoA + CoA <=> 5-Methylhex-4-enoyl-CoA + Acetyl-CoA (R08091, EC 2.3.1.16). Catalysed by acetyl-CoA acyltransferase: fadA_2 (A3Q41_02014), paaJ_2 (A3Q41_03818).
  (2E)-5-Methylhexa-2,4-dienoyl-CoA => 3-Hydroxy-5-methylhex-4-enoyl-CoA. (2E)-5-Methylhexa-2,4-dienoyl-CoA + H2O <=> 3-Hydroxy-5-methylhex-4-enoyl-CoA (R08093, EC 4.2.1.17). Catalysed by enoyl-CoA hydratase: echA8_1 (A3Q41_00075), A3Q41_03502; 3-hydroxyacyl-CoA dehydrogenase / enoyl-CoA hydratase / 3-hydroxybutyryl-CoA epimerase: fadJ_1 (A3Q41_01035), fadJ_2 (A3Q41_01197), fadJ_3 (A3Q41_02347).
  3-Hydroxy-5-methylhex-4-enoyl-CoA => 5-Methyl-3-oxo-4-hexenoyl-CoA. 3-Hydroxy-5-methylhex-4-enoyl-CoA + NAD+ <=> 5-Methyl-3-oxo-4-hexenoyl-CoA + NADH + H+ (R08094, EC 1.1.1.35). Catalysed by 3-hydroxyacyl-CoA dehydrogenase / enoyl-CoA hydratase / 3-hydroxybutyryl-CoA epimerase: fadJ_1, fadJ_2, fadJ_3.
  5-Methyl-3-oxo-4-hexenoyl-CoA => 3-Methylcrotonyl-CoA. 5-Methyl-3-oxo-4-hexenoyl-CoA + CoA <=> 3-Methylcrotonyl-CoA + Acetyl-CoA (R08095, EC 2.3.1.16). Catalysed by acetyl-CoA acyltransferase: fadA_2, paaJ_2.
  cis-2-Methyl-5-isopropylhexa-2,5-dienoyl-CoA => 3-Hydroxy-2,6-dimethyl-5-methylene-heptanoyl-CoA. cis-2-Methyl-5-isopropylhexa-2,5-dienoyl-CoA + H2O <=> 3-Hydroxy-2,6-dimethyl-5-methylene-heptanoyl-CoA (R06411, EC 4.2.1.17). Catalysed by enoyl-CoA hydratase: echA8_1, A3Q41_03502; 3-hydroxyacyl-CoA dehydrogenase / enoyl-CoA hydratase / 3-hydroxybutyryl-CoA epimerase: fadJ_1, fadJ_2, fadJ_3.
  trans-2-Methyl-5-isopropylhexa-2,5-dienoyl-CoA => 3-Hydroxy-2,6-dimethyl-5-methylene-heptanoyl-CoA. trans-2-Methyl-5-isopropylhexa-2,5-dienoyl-CoA + H2O <=> 3-Hydroxy-2,6-dimethyl-5-methylene-heptanoyl-CoA (R06412, EC 4.2.1.17). Catalysed by enoyl-CoA hydratase: echA8_1, A3Q41_03502; 3-hydroxyacyl-CoA dehydrogenase / enoyl-CoA hydratase / 3-hydroxybutyryl-CoA epimerase: fadJ_1, fadJ_2, fadJ_3.

Name of this pathway: Pinene, camphor and geraniol degradation - Rhodococcoides fascians PBTS 2
KEGG pathway rhs00907
Class: Metabolism > Metabolism of terpenoids and polyketides
